One subsystem of SRR9222326.asm1 (Gibbons-Lab/2021_microbiome_course_data), a genome-scale metabolic model of an organism or community that the file does not name: 4 reactions and 3 genes.
The model file names no subsystems; reactions are grouped by the subsystem or pathway that their identifiers have in BiGG, VMH, KEGG or MetaCyc, so a group may be only a fragment of its pathway.

reaction | equation | compartment | EC | gene rule | PMID
Glyoxalate carboligase | 2 Glyoxylate + H+ → 2-Hydroxy-3-oxopropanoate + CO2 | cytosol | 4.1.1.47 | - | -
Glycerate kinase | ATP + (R)-Glycerate → 3-Phospho-D-glycerate + ADP + H+ | cytosol | 2.7.1.31 | k141_0_58 | -
Glycolate dehydrogenase (NAD) | Glyoxylate + H+ + NADH → Glycolate + NAD+ | cytosol | 1.1.1.26, 1.1.1.29, 1.1.1.79 | k141_101_102 or k141_122_79 | -
Glycolate dehydrogenase (NADP) | Glyoxylate + H+ + NADPH → Glycolate + NADP+ | cytosol | 1.1.1.79 | k141_122_79 | -

Subsystem: Glyoxylate Metabolism